Nucleotide Salvage Pathway in Bifidobacterium animalis subsp lactis DSM 10140
Subsystem of EMBL GEMs Bifidobacterium animalis subsp lactis DSM 10140, a genome-scale metabolic model of Bifidobacterium animalis subsp lactis DSM 10140. It holds 52 reactions and 28 genes.
The model file names no subsystems; reactions are grouped by the subsystem or pathway that their identifiers have in BiGG, VMH, KEGG or MetaCyc, so a group may be only a fragment of its pathway.

1. Adenosine deaminase, EC 3.5.4.4
   Adenosine + H+ + H2O => Inosine + Ammonium  (cytosol)
   Genes: WP_004217788.1

2. Inosine hydrolase, EC 3.2.2.8
   H2O + Inosine => Hypoxanthine + D-Ribose  (cytosol)
   Genes: WP_004218583.1

3. Hypoxanthine phosphoribosyltransferase (Hypoxanthine), EC 2.4.2.8
   Hypoxanthine + 5-Phospho-alpha-D-ribose 1-diphosphate => IMP + Diphosphate  (cytosol)
   Genes: WP_004268795.1

4. Purine-nucleoside phosphorylase (Deoxyinosine), EC 2.4.2.4
   Deoxyinosine + Phosphate <=> 2-Deoxy-D-ribose 1-phosphate + Hypoxanthine  (cytosol)

5. Purine-nucleoside phosphorylase (Deoxyadenosine), EC 2.4.2.1
   Deoxyadenosine + Phosphate <=> 2-Deoxy-D-ribose 1-phosphate + Adenine  (cytosol)

6. Adenine phosphoribosyltransferase, EC 2.4.2.8
   Adenine + 5-Phospho-alpha-D-ribose 1-diphosphate => AMP + Diphosphate  (cytosol)
   Genes: WP_004217961.1

7. Adenylate kinase, EC 2.7.4.3
   AMP + ATP <=> 2 ADP  (cytosol)
   Genes: WP_004268609.1

8. Adentylate kinase (GTP), EC 2.7.4.4
   AMP + GTP <=> ADP + GDP  (cytosol)
   Genes: WP_004268609.1

9. Adenosine kinase, EC 2.7.1.74
   Adenosine + ATP => ADP + AMP + H+  (cytosol)
   Genes: WP_004268609.1

10. Ap4A synthetase, EC 2.7.7
   2 ATP + H+ => P1,P4-Bis(5'-adenosyl) tetraphosphate + Diphosphate  (cytosol)
   Genes: WP_014482670.1

11. Ap4A hydrolase, EC 3.6.1.41
   P1,P4-Bis(5'-adenosyl) tetraphosphate + H2O => 2 ADP + 2 H+  (cytosol)

12. ATP amine hydrolysis (spontaneous), EC 3.5.4.18
   ATP + H+ + H2O => ITP + Ammonium  (cytosol)
   Genes: none (spontaneous)

13. Adentylate kinase (ITP)
   AMP + ITP <=> ADP + IDP  (cytosol)
   Genes: WP_004268609.1

14. Nucleoside triphosphate pyrophosphorylase (itp), EC 3.6.1.8
   H2O + ITP => H+ + IMP + Diphosphate  (cytosol)
   Genes: WP_004268398.1

15. Cytosine deaminase, EC 3.5.4.1
   Cytosine + H+ + H2O => Ammonium + Uracil  (cytosol)
   Genes: WP_004218971.1

16. Uracil phosphoribosyltransferase, EC 2.4.2.9
   5-Phospho-alpha-D-ribose 1-diphosphate + Uracil => Diphosphate + UMP  (cytosol)
   Genes: WP_004218505.1

17. 5'-nucleotidase (UMP), EC 3.1.3.5
   H2O + UMP => Phosphate + Uridine  (cytosol)
   Genes: WP_004219263.1

18. UMP kinase, EC 2.7.4.4
   ATP + UMP <=> ADP + UDP  (cytosol)
   Genes: WP_004217968.1 or WP_004218010.1

19. Cytidylate kinase (CMP), EC 2.7.4.25
   ATP + CMP <=> ADP + CDP  (cytosol)
   Genes: WP_004217968.1

20. Ribonucleoside-diphosphate reductase (CDP), EC 1.17.4.1
   CDP + Reduced thioredoxin => DCDP + H2O + Oxidized thioredoxin  (cytosol)
   Genes: WP_004268473.1 and WP_012619692.1

21. Cytidylate kinase (dCMP), EC 2.7.4.25
   ATP + DCMP <=> ADP + DCDP  (cytosol)
   Genes: WP_004217968.1

22. Deoxyadenosine deaminase, EC 3.5.4.4
   Deoxyadenosine + H+ + H2O => Deoxyinosine + Ammonium  (cytosol)
   Genes: WP_004217788.1

23. Deoxyguanylate kinase (dGMP:ATP), EC 2.7.4.8
   ATP + DGMP <=> ADP + DGDP  (cytosol)
   Genes: WP_004218887.1

24. Nucleoside-diphosphate kinase (ATP:dGDP), EC 2.7.4.6
   ATP + DGDP <=> ADP + DGTP  (cytosol)

25. GTP diphosphohydrolase, EC 3.6.1.5
   GTP + 2 H2O => GMP + 2 H+ + 2 Phosphate  (cytosol)
   Genes: WP_004269136.1

26. Guanylate kinase (GMP:ATP), EC 2.7.4.8
   ATP + GMP <=> ADP + GDP  (cytosol)
   Genes: WP_004218887.1

27. GTP amine hydrolysis (spontaneous)
   GTP + H+ + H2O => Ammonium + XTP  (cytosol)
   Genes: none (spontaneous)

28. Nucleoside triphosphate pyrophosphorylase (xtp), EC 3.6.1.66
   H2O + XTP => H+ + Diphosphate + Xanthosine 5'-phosphate  (cytosol)
   Genes: WP_004268398.1

29. Guanine phosphoribosyltransferase, EC 2.4.2.8
   Guanine + 5-Phospho-alpha-D-ribose 1-diphosphate => GMP + Diphosphate  (cytosol)
   Genes: WP_004268795.1

30. Nicotinate-nucleotide adenylyltransferase, EC 2.7.7.18
   ATP + H+ + Nicotinate D-ribonucleotide <=> Deamino-NAD+ + Diphosphate  (cytosol)
   Genes: WP_004218052.1

31. Nucleoside triphosphate pyrophosphorylase (ctp), EC 3.6.1.8
   CTP + H2O => CMP + H+ + Diphosphate  (cytosol)
   Genes: WP_004218820.1 or WP_012619661.1

32. Pyruvate kinase(2), EC 2.7.1.40
   H+ + Phosphoenolpyruvate + UDP => Pyruvate + UTP  (cytosol)

33. Ribonucleoside triphosphate reductase  UTP, EC 1.17.4.2
   Reduced thioredoxin + UTP => DUTP + H2O + Oxidized thioredoxin  (cytosol)
   Genes: WP_004218231.1 or WP_004218306.1

34. DUTP diphosphatase, EC 3.6.1.23
   DUTP + H2O => DUMP + H+ + Diphosphate  (cytosol)
   Genes: WP_004217619.1

35. 5'-nucleotidase (dUMP), EC 3.1.3.89
   DUMP + H2O => Deoxyuridine + Phosphate  (cytosol)
   Genes: WP_004219263.1

36. Deoxyuridine kinase (ATP:Deoxyuridine), EC 2.7.1.21
   ATP + Deoxyuridine => ADP + DUMP + H+  (cytosol)

37. Thymidylate synthase, EC 2.1.1.45
   DUMP + 5,10-Methylenetetrahydrofolate => 7,8-Dihydrofolate + DTMP  (cytosol)
   Genes: WP_004218290.1 or WP_004268721.1

38. DTMP kinase, EC 2.7.4.9
   ATP + DTMP <=> ADP + DTDP  (cytosol)
   Genes: WP_004219308.1

39. Nucleoside-diphosphate kinase (ATP:dTDP), EC 2.7.4.6
   ATP + DTDP <=> ADP + DTTP  (cytosol)

40. 5'-nucleotidase (dTMP), EC 3.1.3.89
   DTMP + H2O => Phosphate + Thymidine  (cytosol)
   Genes: WP_004219263.1

41. Thymidine kinase (ATP:thymidine), EC 2.7.1.21
   ATP + Thymidine => ADP + DTMP + H+  (cytosol)

42. Uridylate kinase (dUMP), EC 2.7.4.9
   ATP + DUMP <=> ADP + DUDP  (cytosol)
   Genes: WP_004217968.1 or WP_004219308.1

43. Ribonucleoside-diphosphate reductase (GDP), EC 1.17.4.1
   GDP + Reduced thioredoxin => DGDP + H2O + Oxidized thioredoxin  (cytosol)
   Genes: WP_004268473.1 and WP_012619692.1

44. Ribonucleoside triphosphate reductase  ATP, EC 1.17.4.2
   ATP + Reduced thioredoxin => DATP + H2O + Oxidized thioredoxin  (cytosol)
   Genes: WP_004218231.1 or WP_004218306.1

45. Nucleoside triphosphate pyrophosphorylase (datp), EC 3.6.1.19
   DATP + H2O => DAMP + H+ + Diphosphate  (cytosol)
   Genes: WP_004217895.1

46. Deoxyadenylate kinase, EC 2.7.4.3
   ATP + DAMP <=> ADP + DADP  (cytosol)
   Genes: WP_004268609.1

47. Ribonucleoside triphosphate reductase  GTP, EC 1.17.4.2
   GTP + Reduced thioredoxin => DGTP + H2O + Oxidized thioredoxin  (cytosol)
   Genes: WP_004218231.1 or WP_004218306.1

48. Ribonucleoside triphosphate reductase  CTP, EC 1.17.4.2
   CTP + Reduced thioredoxin => DCTP + H2O + Oxidized thioredoxin  (cytosol)
   Genes: WP_004218231.1 or WP_004218306.1

49. DCTP deaminase, EC 3.5.4.13
   DCTP + H+ + H2O => DUTP + Ammonium  (cytosol)
   Genes: WP_004218977.1

50. Nucleoside triphosphate pyrophosphorylase (dctp), EC 3.6.1.65
   DCTP + H2O => DCMP + H+ + Diphosphate  (cytosol)
   Genes: WP_004218820.1 or WP_012619661.1

51. Xanthosine hydrolase, EC 3.2.2.1
   H2O + Xanthosine => D-Ribose + Xanthine  (cytosol)
   Genes: WP_004218583.1

52. Xanthine phosphoribosyltransferase, EC 2.4.2.8
   5-Phospho-alpha-D-ribose 1-diphosphate + Xanthine => Diphosphate + Xanthosine 5'-phosphate  (cytosol)
   Genes: WP_004217806.1